Biotin metabolism in Chlorobium tepidum (strain ATCC 49652 / DSM 12025 / TLS)
Subsystem of Path2Models BMID000000141427, a genome-scale metabolic model of Chlorobium tepidum (strain ATCC 49652 / DSM 12025 / TLS). It holds 16 reactions and 15 genes.
The model assigns no subsystems; reactions are grouped by the KEGG pathway of their KEGG reaction, so a group may be only a fragment of its pathway. Arrows are two-way because the pipeline did not curate directions.

- H(+) + AMP + Holo-[carboxylase] <-> biotinyl-5'-AMP + Apo-[carboxylase] in the intracellular. Biotinyl-5'-AMP:apo-[carboxylase] ligase (AMP-forming) (EC 6.3.4.10, 6.3.4.11, 6.3.4.15, 6.3.4.9), encoded by CT0053.
- H(+) + ATP + biotin <-> diphosphate(3-) + biotinyl-5'-AMP in the intracellular. biotin:CoA ligase (AMP-forming) (EC 6.2.1.11, 6.3.4.10, 6.3.4.11, 6.3.4.15, 6.3.4.9), encoded by CT0053.
- diphosphate(3-) + AMP + pimeloyl-CoA(5-) <-> CoA + pimelate(2-) + ATP in the intracellular. 6-Carboxyhyxanoate:CoA ligase (AMP-forming) (EC 6.2.1.14), encoded by MetaCyc_GHN0_1991_MONOMER.
- 3 H(+) + dethiobiotin(1-) + ADP + phosphate <-> 7,8-diaminononanoate cation + CO(2) + ATP in the intracellular. 7,8-Diaminononanoate:carbon-dioxide cyclo-ligase (EC 6.3.3.3), encoded by CT0048 or MetaCyc_GHN0_49_MONOMER.
- H(+) + L-alanine zwitterion + pimeloyl-CoA(5-) <-> 8-amino-7-oxononanoic acid zwitterion + CoA + CO(2) in the intracellular. 6-Carboxyhexanoyl-CoA:L-alanine C-carboxyhexanoyltransferase (decarboxylating) (EC 2.3.1.47), encoded by CT0051 or CT1951 or MetaCyc_GHN0_52_MONOMER or MetaCyc_GHN0_1991_MONOMER.
- 8-amino-7-oxononanoic acid zwitterion + S-adenosyl-L-methionine <-> 7,8-diaminononanoate cation + S-adenosyl-4-methylthio-2-oxobutanoate in the intracellular. S-Adenosyl-L-methionine:8-amino-7-oxononanoate aminotransferase (EC 2.6.1.62), encoded by CT0047 or MetaCyc_GHN0_48_MONOMER.
- 8-amino-7-oxononanoic acid zwitterion + CO(2) + holo-[acyl-carrier protein] <-> Pimelyl-[acyl-carrier protein] + L-alanine zwitterion in the intracellular. RXN-11484.c (EC 2.3.1.47), encoded by CT0051 or CT1951.
- Pimelyl-[acyl-carrier protein] + methanol <-> Pimelyl-[acyl-carrier protein] methyl ester + H2O in the intracellular. pimelyl-[acyl-carrier protein] methyl ester hydrolase (EC 3.1.1.85), encoded by CT0050.
- H(+) + NADPH + Enoylpimeloyl-[acp] methyl ester <-> Pimelyl-[acyl-carrier protein] methyl ester + NADP(+) in the intracellular. pimelyl-[acyl-carrier protein]-methyl-ester:NADP+ oxidoreductase (EC 1.3.1.10), encoded by CT0350.
- H(+) + NADPH + 3-Ketoglutaryl-[acp] methyl ester <-> NADP(+) + 3-Hydroxyglutaryl-[acp] methyl ester in the intracellular. 3-hydroxyglutaryl-[acp]-methyl-ester:NADP+ oxidoreductase (EC 1.1.1.100), encoded by CT2116.
- H(+) + NADPH + Enoylglutaryl-[acp] methyl ester <-> NADP(+) + Glutaryl-[acp] methyl ester in the intracellular. glutaryl-[acp]-methyl-ester:NADP+ oxidoreductase (EC 1.3.1.10), encoded by CT0350.
- CO(2) + holo-[acyl-carrier protein] + 3-Ketopimeloyl-[acp] methyl ester <-> carboxyacetyl-[acyl-carrier protein] + Glutaryl-[acp] methyl ester in the intracellular. glutaryl-[acp]-methyl-ester:malonyl-[acyl-carrier protein] C-acyltransferase (decarboxylating) (EC 2.3.1.179, 2.3.1.41), encoded by CT2118.
- H(+) + S-adenosyl-L-homocysteine + Malonyl-[acp] methyl ester <-> S-adenosyl-L-methionine + carboxyacetyl-[acyl-carrier protein] in the intracellular. S-adenosyl-L-methionine:malonyl-CoA O-methyltransferase (EC 2.1.1.197), encoded by CT0049.
- 2 H(+) + dethiobiotin(1-) + 2 S-adenosyl-L-methionine + 2 e(-) + a sulfur acceptor <-> biotin + 2 5'-deoxyadenosine + 2 L-methionine zwitterion in the intracellular. dethiobiotin:sulfur sulfurtransferase (EC 2.8.1.6), encoded by CT0052.
- CO(2) + holo-[acyl-carrier protein] + 3-Ketoglutaryl-[acp] methyl ester <-> carboxyacetyl-[acyl-carrier protein] + Malonyl-[acp] methyl ester in the intracellular. malonyl-[acyl-carrier protein]-methyl-ester:malonyl-[acyl-carrier protein] C-acyltransferase (EC 2.3.1.179, 2.3.1.41), encoded by CT2118.
- H(+) + NADPH + 3-Ketopimeloyl-[acp] methyl ester <-> NADP(+) + 3-Hydroxypimeloyl-[acp] methyl ester in the intracellular. 3-hydroxypimeloyl-[acp]-methyl-ester:NADP+ oxidoreductase (EC 1.1.1.100), encoded by CT2116.